Fluorobenzoate degradation in Streptococcus sp. FDAARGOS_520
Subsystem of 2420308.3 (emmamglass/PATHGENN), a genome-scale metabolic model of Streptococcus sp. FDAARGOS_520. It holds 5 reactions and 1 gene.
The model file names no subsystems; reactions are grouped by the subsystem or pathway that their identifiers have in BiGG, VMH, KEGG or MetaCyc, so a group may be only a fragment of its pathway.
Identifiers like sfd:USDA257_c54430 are KEGG genes, often of other species, which seem to stand in for this genome's matching genes.

- 4-Fluorobenzoate + NADH + O2 + H+ <=> 4-Fluorocyclohexadiene-cis,cis-1,2-diol-1-carboxylate + NAD in the cytosol. 4-fluorobenzoate,NADH:oxygen oxidoreductase (1,2-hydroxylating) (EC 1.14.12.10), encoded by sfd:USDA257_c54430.
- 2-Fluorobenzoate + NADH + O2 + H+ <=> 2-Fluorocyclohexadiene-cis,cis-1,2-diol-1-carboxylate + NAD in the cytosol. 2-fluorobenzoate,NADH:oxygen oxidoreductase (1,2-hydroxylating) (EC 1.14.12.10), encoded by sfd:USDA257_c54430.
- 3-Fluorobenzoate + NADH + O2 + H+ <=> 3-Fluorocyclohexadiene-cis,cis-1,2-diol-1-carboxylate + NAD in the cytosol. 3-fluorobenzoate,NADH:oxygen oxidoreductase (1,2-hydroxylating) (EC 1.14.12.10), encoded by sfd:USDA257_c54430.
- NADH + O2 + H+ + 2-Fluorobenzoate <=> 6-Fluorocyclohexadiene-cis,cis-1,2-diol-1-carboxylate + NAD in the cytosol. 2-fluorobenzoate,NADH:oxygen oxidoreductase (1,2-hydroxylating) (EC 1.14.12.10), encoded by sfd:USDA257_c54430.
- NADH + O2 + H+ + 3-Fluorobenzoate <=> 5-Fluorocyclohexadiene-cis,cis-1,2-diol-1-carboxylate + NAD in the cytosol. 3-fluorobenzoate,NADH:oxygen oxidoreductase (1,2-hydroxylating) (EC 1.14.12.10), encoded by sfd:USDA257_c54430.